The Consensus Genome-Scale Metabolic Model of Yeast (SysBioChalmers/overflow): Autophagy - yeast
Organism: an organism or community that the file does not name
33 reactions and 13 genes.

1. 4PP-IP5 pyrophosphorylation to 4,5-PP2-IP4 (r_0074), EC 2.7.4.21
   4-diphospho-1D-myo-inositol pentakisphosphate + ATP + 2 H+ -> 4,5-bis(diphospho)-1D-myo-inositol tetrakisphosphate + ADP + H2O  (cytoplasm)
   Genes: COBRAProtein159 [KCS1]
   Evidence: PMID 17412958

2. 5-diphosphoinositol-1,2,3,4,6-pentakisphosphate synthase (r_0083), EC 2.7.4.21
   ATP + H+ + myo-inositol hexakisphosphate -> 5-diphospho-1D-myo-inositol pentakisphosphate + ADP  (cytoplasm)
   Genes: COBRAProtein159 [KCS1]
   Evidence: PMID 11956213

3. 6PP-IP5 pyrophosphorylation to 5,6-PP2-IP4 (r_0093), EC 2.7.4.21
   6-diphospho-1D-myo-inositol pentakisphosphate + ATP + 2 H+ -> 5,6-bis(diphospho)-1D-myo-inositol tetrakisphosphate + ADP + H2O  (cytoplasm)
   Genes: COBRAProtein159 [KCS1]
   Evidence: PMID 17412958

4. diphosphoinositol-1,3,4,6-tetrakisphosphate synthase (r_0358), EC 2.7.4.21
   ATP + 5 H+ + myo-inositol 1,3,4,5,6-pentakisphosphate + 2 phosphate -> 5,6-bis(diphospho)-1D-myo-inositol tetrakisphosphate + ADP + 2 H2O  (cytoplasm)
   Genes: COBRAProtein159 [KCS1]
   Evidence: PMID 11956213

5. inositol-1,4,5-triphosphate 6-kinase, nucleus (r_0574), EC 2.7.1.151
   1D-myo-inositol 1,4,5-trisphosphate + ATP + H+ -> 1D-myo-inositol 1,4,5,6-tetrakisphosphate + ADP  (nucleus)
   Genes: COBRAProtein178 [ARG82]
   Evidence: PMID 11956213

6. inositol-1,4,5,6- tetrakisphosphate 3-kinase, nucleus (r_0573), EC 2.7.1.151
   1D-myo-inositol 1,4,5,6-tetrakisphosphate + ATP + H+ -> ADP + myo-inositol 1,3,4,5,6-pentakisphosphate  (nucleus)
   Genes: COBRAProtein178 [ARG82]
   Evidence: PMID 11956213

7. inositol-1,4,5-trisphosphate 3-kinase, nucleus (r_0575), EC 2.7.1.151
   1D-myo-inositol 1,4,5-trisphosphate + ATP + H+ -> 1D-myo-inositol 1,3,4,5-tetrakisphosphate + ADP  (nucleus)
   Genes: COBRAProtein178 [ARG82]
   Evidence: PMID 11956213

8. inositol-1,3,4,5-triphosphate 6-kinase, nucleus (r_0572), EC 2.7.1.151
   1D-myo-inositol 1,3,4,5-tetrakisphosphate + ATP + H+ -> ADP + myo-inositol 1,3,4,5,6-pentakisphosphate  (nucleus)
   Genes: COBRAProtein178 [ARG82]
   Evidence: PMID 11956213

9. serine palmitotransferase (r_0993), EC 2.3.1.50
   L-serine + palmitoyl-CoA -> 3-ketosphinganine + CO2 + CoA  (endoplasmic reticulum)
   Genes: (COBRAProtein51 [TSC3] and COBRAProtein169 [LCB2] and COBRAProtein709 [LCB1]) or (COBRAProtein169 [LCB2] and COBRAProtein709 [LCB1])
   Evidence: PMID 10713067, 18296751, 2066332, 8058731

10. phosphatidylinositol 3-kinase (1-16:0, 2-16:1), vacuolar membrane (r_2852), EC 2.7.1.137, 2.7.11.1
   1-phosphatidyl-1D-myo-inositol (1-16:0, 2-16:1) + ATP -> H+ + ADP + 1-phosphatidyl-1D-myo-inositol 3-phosphate (1-16:0, 2-16:1)  (vacuolar membrane)
   Genes: COBRAProtein58 [VPS15] and COBRAProtein618 [VPS34]
   Evidence: PMID 22345606

11. phosphatidylinositol 3-kinase (1-16:1, 2-16:1), vacuolar membrane (r_2853), EC 2.7.1.137, 2.7.11.1
   ATP + 1-phosphatidyl-1D-myo-inositol (1-16:1, 2-16:1) -> H+ + ADP + 1-phosphatidyl-1D-myo-inositol 3-phosphate (1-16:1, 2-16:1)  (vacuolar membrane)
   Genes: COBRAProtein58 [VPS15] and COBRAProtein618 [VPS34]
   Evidence: PMID 22345606

12. phosphatidylinositol 3-kinase (1-18:0, 2-16:1), vacuolar membrane (r_2854), EC 2.7.1.137, 2.7.11.1
   ATP + 1-phosphatidyl-1D-myo-inositol (1-18:0, 2-16:1) -> H+ + ADP + 1-phosphatidyl-1D-myo-inositol 3-phosphate (1-18:0, 2-16:1)  (vacuolar membrane)
   Genes: COBRAProtein58 [VPS15] and COBRAProtein618 [VPS34]
   Evidence: PMID 22345606

13. phosphatidylinositol 3-kinase (1-18:1, 2-16:1), vacuolar membrane (r_2855), EC 2.7.1.137, 2.7.11.1
   ATP + 1-phosphatidyl-1D-myo-inositol (1-18:1, 2-16:1) -> H+ + ADP + 1-phosphatidyl-1D-myo-inositol 3-phosphate (1-18:1, 2-16:1)  (vacuolar membrane)
   Genes: COBRAProtein58 [VPS15] and COBRAProtein618 [VPS34]
   Evidence: PMID 22345606

14. phosphatidylinositol 3-kinase (1-16:0, 2-18:1), vacuolar membrane (r_2856), EC 2.7.1.137, 2.7.11.1
   ATP + 1-phosphatidyl-1D-myo-inositol (1-16:0, 2-18:1) -> H+ + ADP + 1-phosphatidyl-1D-myo-inositol 3-phosphate (1-16:0, 2-18:1)  (vacuolar membrane)
   Genes: COBRAProtein58 [VPS15] and COBRAProtein618 [VPS34]
   Evidence: PMID 22345606

15. phosphatidylinositol 3-kinase (1-16:1, 2-18:1), vacuolar membrane (r_2857), EC 2.7.1.137, 2.7.11.1
   ATP + 1-phosphatidyl-1D-myo-inositol (1-16:1, 2-18:1) -> H+ + ADP + 1-phosphatidyl-1D-myo-inositol 3-phosphate (1-16:1, 2-18:1)  (vacuolar membrane)
   Genes: COBRAProtein58 [VPS15] and COBRAProtein618 [VPS34]
   Evidence: PMID 22345606

16. phosphatidylinositol 3-kinase (1-18:0, 2-18:1), vacuolar membrane (r_2858), EC 2.7.1.137, 2.7.11.1
   ATP + 1-phosphatidyl-1D-myo-inositol (1-18:0, 2-18:1) -> H+ + ADP + 1-phosphatidyl-1D-myo-inositol 3-phosphate (1-18:0, 2-18:1)  (vacuolar membrane)
   Genes: COBRAProtein58 [VPS15] and COBRAProtein618 [VPS34]
   Evidence: PMID 22345606

17. phosphatidylinositol 3-kinase (1-18:1, 2-18:1), vacuolar membrane (r_2859), EC 2.7.1.137, 2.7.11.1
   ATP + 1-phosphatidyl-1D-myo-inositol (1-18:1, 2-18:1) -> H+ + ADP + 1-phosphatidyl-1D-myo-inositol 3-phosphate (1-18:1, 2-18:1)  (vacuolar membrane)
   Genes: COBRAProtein58 [VPS15] and COBRAProtein618 [VPS34]
   Evidence: PMID 22345606

18. PI 3-P phosphatase (1-16:0, 2-16:1), cytoplasm (r_3120), EC 3.1.3.-, 3.1.3.36, 3.1.3.64
   H2O + 1-phosphatidyl-1D-myo-inositol 3-phosphate (1-16:0, 2-16:1) -> phosphate + 1-phosphatidyl-1D-myo-inositol (1-16:0, 2-16:1)  (cytoplasm)
   Genes: COBRAProtein506 [YMR1] or COBRAProtein726 [INP52] or COBRAProtein798 [INP53]
   Evidence: PMID 22345606

19. PI 3-P phosphatase (1-16:1, 2-16:1), cytoplasm (r_3121), EC 3.1.3.-, 3.1.3.36, 3.1.3.64
   H2O + 1-phosphatidyl-1D-myo-inositol 3-phosphate (1-16:1, 2-16:1) -> phosphate + 1-phosphatidyl-1D-myo-inositol (1-16:1, 2-16:1)  (cytoplasm)
   Genes: COBRAProtein506 [YMR1] or COBRAProtein726 [INP52] or COBRAProtein798 [INP53]
   Evidence: PMID 22345606

20. PI 3-P phosphatase (1-18:0, 2-16:1), cytoplasm (r_3122), EC 3.1.3.-, 3.1.3.36, 3.1.3.64
   H2O + 1-phosphatidyl-1D-myo-inositol 3-phosphate (1-18:0, 2-16:1) -> phosphate + 1-phosphatidyl-1D-myo-inositol (1-18:0, 2-16:1)  (cytoplasm)
   Genes: COBRAProtein506 [YMR1] or COBRAProtein726 [INP52] or COBRAProtein798 [INP53]
   Evidence: PMID 22345606

21. PI 3-P phosphatase (1-18:1, 2-16:1), cytoplasm (r_3123), EC 3.1.3.-, 3.1.3.36, 3.1.3.64
   H2O + 1-phosphatidyl-1D-myo-inositol 3-phosphate (1-18:1, 2-16:1) -> phosphate + 1-phosphatidyl-1D-myo-inositol (1-18:1, 2-16:1)  (cytoplasm)
   Genes: COBRAProtein506 [YMR1] or COBRAProtein726 [INP52] or COBRAProtein798 [INP53]
   Evidence: PMID 22345606

22. PI 3-P phosphatase (1-16:0, 2-18:1), cytoplasm (r_3124), EC 3.1.3.-, 3.1.3.36, 3.1.3.64
   H2O + 1-phosphatidyl-1D-myo-inositol 3-phosphate (1-16:0, 2-18:1) -> phosphate + 1-phosphatidyl-1D-myo-inositol (1-16:0, 2-18:1)  (cytoplasm)
   Genes: COBRAProtein506 [YMR1] or COBRAProtein726 [INP52] or COBRAProtein798 [INP53]
   Evidence: PMID 22345606

23. PI 3-P phosphatase (1-16:1, 2-18:1), cytoplasm (r_3125), EC 3.1.3.-, 3.1.3.36, 3.1.3.64
   H2O + 1-phosphatidyl-1D-myo-inositol 3-phosphate (1-16:1, 2-18:1) -> phosphate + 1-phosphatidyl-1D-myo-inositol (1-16:1, 2-18:1)  (cytoplasm)
   Genes: COBRAProtein506 [YMR1] or COBRAProtein726 [INP52] or COBRAProtein798 [INP53]
   Evidence: PMID 22345606

24. PI 3-P phosphatase (1-18:0, 2-18:1), cytoplasm (r_3126), EC 3.1.3.-, 3.1.3.36, 3.1.3.64
   H2O + 1-phosphatidyl-1D-myo-inositol 3-phosphate (1-18:0, 2-18:1) -> phosphate + 1-phosphatidyl-1D-myo-inositol (1-18:0, 2-18:1)  (cytoplasm)
   Genes: COBRAProtein506 [YMR1] or COBRAProtein726 [INP52] or COBRAProtein798 [INP53]
   Evidence: PMID 22345606

25. PI 3-P phosphatase (1-18:1, 2-18:1), cytoplasm (r_3127), EC 3.1.3.-, 3.1.3.36, 3.1.3.64
   H2O + 1-phosphatidyl-1D-myo-inositol 3-phosphate (1-18:1, 2-18:1) -> phosphate + 1-phosphatidyl-1D-myo-inositol (1-18:1, 2-18:1)  (cytoplasm)
   Genes: COBRAProtein506 [YMR1] or COBRAProtein726 [INP52] or COBRAProtein798 [INP53]
   Evidence: PMID 22345606

26. L-aspartate transport (r_1188)
   H+ [vacuole] + L-asparagine [vacuole] -> H+ [cytoplasm] + L-asparagine [cytoplasm]
   Genes: COBRAProtein542 [AVT3] or COBRAProtein724 [AVT4]
   Evidence: PMID 11274162

27. L-glutamine transport (r_1198)
   H+ [vacuole] + L-glutamine [vacuole] -> H+ [cytoplasm] + L-glutamine [cytoplasm]
   Genes: COBRAProtein542 [AVT3] or COBRAProtein724 [AVT4]
   Evidence: PMID 11274162

28. L-isoleucine transport (r_1202)
   L-isoleucine [vacuole] <-> L-isoleucine [cytoplasm]
   Genes: COBRAProtein103 [ATG22]
   Evidence: PMID 17021250

29. L-isoleucine transport (r_1204)
   H+ [vacuole] + L-isoleucine [vacuole] -> H+ [cytoplasm] + L-isoleucine [cytoplasm]
   Genes: COBRAProtein542 [AVT3] or COBRAProtein724 [AVT4]
   Evidence: PMID 11274162

30. L-leucine transport, vacuoluar (r_1208)
   L-leucine [vacuole] <-> L-leucine [cytoplasm]
   Genes: COBRAProtein103 [ATG22]
   Evidence: PMID 17021250

31. L-leucine transport, vacuoluar (r_1210)
   H+ [vacuole] + L-leucine [vacuole] -> H+ [cytoplasm] + L-leucine [cytoplasm]
   Genes: COBRAProtein542 [AVT3] or COBRAProtein724 [AVT4]
   Evidence: PMID 11274162

32. L-tyrosine transport (r_1220)
   L-tyrosine [vacuole] <-> L-tyrosine [cytoplasm]
   Genes: COBRAProtein103 [ATG22]
   Evidence: PMID 17021250

33. L-tyrosine transport (r_1222)
   H+ [vacuole] + L-tyrosine [vacuole] -> H+ [cytoplasm] + L-tyrosine [cytoplasm]
   Genes: COBRAProtein542 [AVT3] or COBRAProtein724 [AVT4]
   Evidence: PMID 11274162

Genes: COBRAProtein159, COBRAProtein178, COBRAProtein51, COBRAProtein169, COBRAProtein709, COBRAProtein58, COBRAProtein618, COBRAProtein506, COBRAProtein726, COBRAProtein798, COBRAProtein542, COBRAProtein724, COBRAProtein103